One subsystem of SRR22360817_bin.7 (ParkinsonLab/Chicken_microbiome), a genome-scale metabolic model of an organism or community that the file does not name: 35 reactions and 11 genes.

reaction | equation | compartment | EC | gene rule | PMID
acetyl-CoA:phosphate acetyltransferase | Phosphate + Acetyl-CoA <=> CoA + Acetylphosphate | cytosol | 2.3.1.8 | k141_10934_189_1181 or k141_34670_704_1681 | -
ATP:D-glucose 6-phosphotransferase | D-Glucose + ATP => H+ + ADP + D-glucose-6-phosphate | cytosol | 2.7.1.1, 2.7.1.2 | k141_3656_517_1428 | -
D-glucose-6-phosphate aldose-ketose-isomerase | D-glucose-6-phosphate <=> D-fructose-6-phosphate | cytosol | 5.3.1.9 | k141_113507_80_1099 | -
beta-D-Glucose 6-phosphate ketol-isomerase | beta-D-Glucose 6-phosphate <=> D-fructose-6-phosphate | cytosol | 5.3.1.9 | k141_113507_80_1099 | -
alpha-D-Glucose 6-phosphate ketol-isomerase | D-glucose-6-phosphate <=> beta-D-Glucose 6-phosphate | cytosol | 5.3.1.9 | k141_113507_80_1099 | -
2-phospho-D-glycerate hydro-lyase (phosphoenolpyruvate-forming) | 2-Phospho-D-glycerate <=> H2O + Phosphoenolpyruvate | cytosol | 4.2.1.11 | k141_175439_372_1640 | -
(S)-Lactate:NAD+ oxidoreductase | NAD + L-Lactate <=> H+ + NADH + Pyruvate | cytosol | 1.1.1.27 | k141_135624_1912_1205 | -
Ethanol:NAD+ oxidoreductase | NAD + Ethanol <=> H+ + NADH + Acetaldehyde | cytosol | 1.1.1.1 | k141_199222_1696_560 | -
ATP:D-fructose 6-phosphotransferase | ATP + D-Fructose => H+ + ADP + D-fructose-6-phosphate | cytosol | 2.7.1.4 | - | -
Glycerol:NAD+ oxidoreductase | NAD + Glycerol <=> H+ + NADH + D-Glyceraldehyde | cytosol | 1.1.1.21, 1.1.1.139 | k141_10558_1129_149 or k141_199222_1696_560 | -
2-Phospho-D-glycerate 2,3-phosphomutase | 2-Phospho-D-glycerate <=> 3-Phosphoglycerate | cytosol | 5.4.2.12 | k141_94257_1588_209 | -
D-Ribulose-5-phosphate 3-epimerase | D-Ribulose5-phosphate <=> D-Xylulose5-phosphate | cytosol | 5.1.3.1 | k141_111301_542_1141 | -
ATP:beta-D-glucose 6-phosphotransferase | beta-D-Glucose + ATP => H+ + ADP + beta-D-Glucose 6-phosphate | cytosol | 2.7.1.1, 2.7.1.2 | k141_3656_517_1428 | -
Retinol:NAD+ oxidoreductase | NAD + Retinol <=> H+ + NADH + Retinal | cytosol | 1.1.1.1 | k141_199222_1696_560 | -
Propane-1,3-diol:NAD+ 1-oxidoreductase | H+ + NADH + Propanal <=> NAD + Optal | cytosol | 1.1.1.202 | k141_199222_1696_572 | -
Phenylethylalcohol:NAD+ oxidoreductase | NAD + 2-phenylethanol <=> H+ + NADH + alpha-Tolualdehyde | cytosol | 1.1.1.1 | k141_199222_1696_560 | -
3-Mercaptolactate:NAD+ oxidoreductase | NAD + 3-Mercaptolactate <=> H+ + NADH + Mercaptopyruvate | cytosol | 1.1.1.27 | k141_135624_1912_1205 | -
3-Phospho-D-erythronate hydro-lyase | 3-Phospho-D-erythronate <=> H2O + Phosphoenol-4-deoxy-3-tetrulosonate | cytosol | 4.2.1.11 | k141_175439_372_1640 | -
4-Hydroxyphenylethanol:NAD+ oxidoreductase | NAD + Tyrosol <=> H+ + NADH + 4-Hydroxyphenylacetaldehyde | cytosol | 1.1.1.1 | k141_199222_1696_560 | -
rxn03282 | NAD + 5beta-Cholestane-3alpha,7alpha,26-triol <=> H+ + NADH + 3alpha,7alpha-Dihydroxy-5beta-cholestan-26-al | cytosol | 1.1.1.1 | k141_199222_1696_560 | -
3,4-Dihydroxyphenylethyleneglycol:NAD+ oxidoreductase | NAD + 3,4-Dihydroxyphenylethyleneglycol <=> H+ + NADH + 3,4-Dihydroxymandelaldehyde | cytosol | 1.1.1.1 | k141_199222_1696_560 | -
3-Methylbutanol:NAD(P) oxidoreductase | NAD + Isoamyl alcohol <=> H+ + NADH + 3-Methylbutanal | cytosol | 1.1.1.1 | k141_199222_1696_560 | -
1-hydroxymethylnaphthalene:NAD+ oxidoreductase | NAD + 1-Naphthalenemethanol <=> H+ + NADH + 1-Naphthaldehyde | cytosol | 1.1.1.1 | k141_199222_1696_560 | -
(2-naphthyl)methanol:NAD+ oxidoreductase | NAD + (2-Naphthyl)methanol <=> H+ + NADH + 2-Naphthaldehyde | cytosol | 1.1.1.1 | k141_199222_1696_560 | -
Trichloroethanol:NAD+ oxidoreductase | H+ + NADH + Chloral hydrate => H2O + NAD + Trichloroethanol | cytosol | 1.1.1.1 | k141_199222_1696_560 | -
alcophosphamide:NAD+ oxidoreductase | H+ + NADH + Aldophosphamide <=> NAD + Alcophosphamide | cytosol | 1.1.1.1 | k141_199222_1696_560 | -
2-phenyl-1,3-propanediol monocarbamate:NAD+ oxidoreductase | NAD + 2-Phenyl-1,3-propanediol monocarbamate <=> H+ + NADH + 3-Carbamoyl-2-phenylpropionaldehyde | cytosol | 1.1.1.1 | k141_199222_1696_560 | -
4-hydroxy-5-phenyltetrahydro-1,3-oxazin-2-one:NAD+ oxidoreductase | NAD + 4-Hydroxy-5-phenyltetrahydro-1,3-oxazin-2-one <=> H+ + NADH + 5-Phenyl-1,3-oxazinane-2,4-dione | cytosol | 1.1.1.1 | k141_199222_1696_560 | -
trans-3-Chloro-2-propene-1-ol:NAD+ oxidoreductase | NAD + trans-3-Chloro-2-propene-1-ol <=> H+ + NADH + 3-Chloroallyl aldehyde | cytosol | 1.1.1.1 | k141_199222_1696_560 | -
cis-3-Chloro-2-propene-1-ol:NAD+ oxidoreductase | NAD + cis-3-Chloro-2-propene-1-ol <=> H+ + NADH + cis-3-Chloroallyl aldehyde | cytosol | 1.1.1.1 | k141_199222_1696_560 | -
ATP:D-fructose 6-phosphotransferase | ATP + D-Fructose => H+ + ADP + 6-O-phosphonato-beta-D-fructofuranose | cytosol | 2.7.1.4 | - | -
alpha-D-Glucose 6-phosphate ketol-isomerase | 6-O-phosphonato-alpha-D-glucopyranose <=> 6-O-phosphonato-beta-D-fructofuranose | cytosol | 5.3.1.9 | k141_113507_80_1099 | -
ATP:alpha-D-glucose 6-phosphotransferase | ATP + ALPHA-D-GLUCOSE => H+ + ADP + 6-O-phosphonato-alpha-D-glucopyranose | cytosol | 2.7.1.1, 2.7.1.2 | k141_3656_517_1428 | -
ATP:D-fructose 6-phosphotransferase | ATP + FRUCTOSE => H+ + ADP + 6-O-phosphonato-beta-D-fructofuranose | cytosol | 2.7.1.4 | - | -
Ribulose Phosphate 3 Epimerase | L-ribulose-5-phosphate <=> L-Xylulose 5-phosphate | cytosol | 5.1.3.1 | k141_111301_542_1141 | -

Genes: k141_10934_189_1181, k141_34670_704_1681, k141_3656_517_1428, k141_175439_372_1640, k141_135624_1912_1205, k141_199222_1696_560, k141_113507_80_1099, k141_10558_1129_149, k141_94257_1588_209, k141_111301_542_1141, k141_199222_1696_572

Subsystem: heterolactic fermentation